Transport in an organism or community that the file does not name (part 2 of 2)
Subsystem of GCF_003459885.1 (pascalaldo/bigg_models_data), a genome-scale metabolic model of an organism or community that the file does not name. It holds 125 reactions and 181 genes.
The model file names no subsystems; reactions are grouped by the subsystem or pathway that their identifiers have in BiGG, VMH, KEGG or MetaCyc, so a group may be only a fragment of its pathway.

61. Lactose transport via ABC system (import) (LCTSabc)
   ATP [cytosol] + H2O [cytosol] + Lactose [extracellular space] -> ADP [cytosol] + H+ [cytosol] + Lactose [cytosol] + Phosphate [cytosol]
   Genes: CLOINNGCF_003459885_19485

62. L-leucine transport via ABC system (LEUabc)
   ATP [cytosol] + H2O [cytosol] + L-Leucine [extracellular space] -> ADP [cytosol] + H+ [cytosol] + L-Leucine [cytosol] + Phosphate [cytosol]
   Genes: CLOINNGCF_003459885_14575 or CLOINNGCF_003459885_21775 or CLOINNGCF_003459885_21780 or (CLOINNGCF_003459885_08560 and CLOINNGCF_003459885_08565 and CLOINNGCF_003459885_08570 and CLOINNGCF_003459885_08575 and CLOINNGCF_003459885_08580)

63. L-leucine transport in via sodium symport (LEUt4rpp)
   L-Leucine [periplasm] + Sodium [periplasm] <-> L-Leucine [cytosol] + Sodium [cytosol]

64. L leucine reversible transport via proton symport (LEUt2r)
   H+ [extracellular space] + L-Leucine [extracellular space] -> H+ [cytosol] + L-Leucine [cytosol]
   Genes: CLOINNGCF_003459885_11205 or CLOINNGCF_003459885_19055 or (CLOINNGCF_003459885_19055 and CLOINNGCF_003459885_19060)

65. Tripeptide transport (LYSGLUGLYtr)
   ATP [cytosol] + H2O [cytosol] + Lysine-glutamine-glycine tripeptide [extracellular space] -> ADP [cytosol] + H+ [cytosol] + Lysine-glutamine-glycine tripeptide [cytosol] + Phosphate [cytosol]

66. MALTHPabc
   ATP [cytosol] + H2O [cytosol] + Maltoheptaose [extracellular space] -> ADP [cytosol] + H+ [cytosol] + Maltoheptaose [cytosol] + Phosphate [cytosol]
   Genes: CLOINNGCF_003459885_19045

67. Maltohexaose transport via ABC system (MALTHXabc)
   ATP [cytosol] + H2O [cytosol] + Maltohexaose [extracellular space] -> ADP [cytosol] + H+ [cytosol] + Maltohexaose [cytosol] + Phosphate [cytosol]
   Genes: CLOINNGCF_003459885_19205

68. Maltotriose transport via ABC system (MALTTRabc), EC 3.6.3
   ATP [cytosol] + H2O [cytosol] + Maltotriose [extracellular space] -> ADP [cytosol] + H+ [cytosol] + Maltotriose [cytosol] + Phosphate [cytosol]
   Genes: CLOINNGCF_003459885_19205

69. Maltose transport via ABC system (MALTabc), EC 3.6.3.19
   ATP [cytosol] + H2O [cytosol] + Maltose [extracellular space] -> ADP [cytosol] + H+ [cytosol] + Maltose [cytosol] + Phosphate [cytosol]
   Genes: CLOINNGCF_003459885_19045 or CLOINNGCF_003459885_19205 or (CLOINNGCF_003459885_07815 and CLOINNGCF_003459885_19190) or (CLOINNGCF_003459885_06370 and CLOINNGCF_003459885_19480 and CLOINNGCF_003459885_19485)

70. Maltose transport via PEP:Pyr PTS (MALTpts)
   Maltose [extracellular space] + Phosphoenolpyruvate [cytosol] -> Maltose 6'-phosphate [cytosol] + Pyruvate [cytosol]
   Genes: (CLOINNGCF_003459885_00005 and CLOINNGCF_003459885_00380) or (CLOINNGCF_003459885_03570 and CLOINNGCF_003459885_11655 and CLOINNGCF_003459885_20740) or (CLOINNGCF_003459885_01140 and CLOINNGCF_003459885_11655 and CLOINNGCF_003459885_13660 and CLOINNGCF_003459885_20740)

71. Malate HNa lactate antiporter (MALt10)
   2 H+ [extracellular space] + L-Lactate [cytosol] + L-Malate [extracellular space] + Sodium [cytosol] -> 2 H+ [cytosol] + L-Lactate [extracellular space] + L-Malate [cytosol] + Sodium [extracellular space]
   Genes: CLOINNGCF_003459885_11840

72. D-mannose transport via PEP:Pyr PTS (MANpts)
   D-Mannose [extracellular space] + Phosphoenolpyruvate [cytosol] -> D-Mannose 6-phosphate [cytosol] + Pyruvate [cytosol]
   Genes: (CLOINNGCF_003459885_00860 and CLOINNGCF_003459885_01120) or (CLOINNGCF_003459885_01120 and CLOINNGCF_003459885_06455) or (CLOINNGCF_003459885_03410 and CLOINNGCF_003459885_21705) or (CLOINNGCF_003459885_11655 and CLOINNGCF_003459885_13670 and CLOINNGCF_003459885_20740) or (CLOINNGCF_003459885_11655 and CLOINNGCF_003459885_13675 and CLOINNGCF_003459885_20740) or (CLOINNGCF_003459885_11655 and CLOINNGCF_003459885_13680 and CLOINNGCF_003459885_20740) or (CLOINNGCF_003459885_11655 and CLOINNGCF_003459885_15645 and CLOINNGCF_003459885_20740) or (CLOINNGCF_003459885_23115 and CLOINNGCF_003459885_23960 and CLOINNGCF_003459885_23965) or (CLOINNGCF_003459885_00510 and CLOINNGCF_003459885_01735 and CLOINNGCF_003459885_08260 and CLOINNGCF_003459885_18960) or (CLOINNGCF_003459885_01140 and CLOINNGCF_003459885_06450 and CLOINNGCF_003459885_11655 and CLOINNGCF_003459885_20740) or (CLOINNGCF_003459885_01820 and CLOINNGCF_003459885_08790 and CLOINNGCF_003459885_11920 and CLOINNGCF_003459885_20925) or (CLOINNGCF_003459885_13575 and CLOINNGCF_003459885_13580 and CLOINNGCF_003459885_13585 and CLOINNGCF_003459885_13595)

73. L-Methionine S-oxide transport via ABC system (METSOX1abc)
   ATP [cytosol] + H2O [cytosol] + L-Methionine Sulfoxide [extracellular space] -> ADP [cytosol] + H+ [cytosol] + L-Methionine Sulfoxide [cytosol] + Phosphate [cytosol]
   Genes: CLOINNGCF_003459885_22985

74. L-Methionine R-oxide transport via ABC system (METSOX2abc)
   ATP [cytosol] + H2O [cytosol] + L-methionine-R-sulfoxide [extracellular space] -> ADP [cytosol] + H+ [cytosol] + L-methionine-R-sulfoxide [cytosol] + Phosphate [cytosol]
   Genes: CLOINNGCF_003459885_22985

75. L methionine S oxide transport via ABC system (METSabc)
   ATP [cytosol] + H2O [cytosol] + L Methionine S oxide [extracellular space] -> ADP [cytosol] + H+ [cytosol] + L Methionine S oxide [cytosol] + Phosphate [cytosol]
   Genes: CLOINNGCF_003459885_14575 or CLOINNGCF_003459885_22995

76. L-methionine transport via ABC system (METabc)
   ATP [cytosol] + H2O [cytosol] + L-Methionine [extracellular space] -> ADP [cytosol] + H+ [cytosol] + L-Methionine [cytosol] + Phosphate [cytosol]
   Genes: CLOINNGCF_003459885_14575 or CLOINNGCF_003459885_20795 or CLOINNGCF_003459885_21775 or CLOINNGCF_003459885_21780 or CLOINNGCF_003459885_22995 or (CLOINNGCF_003459885_20795 and CLOINNGCF_003459885_22985) or (CLOINNGCF_003459885_22990 and CLOINNGCF_003459885_22995)

77. Magnesium transport in/out via permease (no H+) (MGt5)
   Magnesium [cytosol] <-> Magnesium [extracellular space]
   Genes: CLOINNGCF_003459885_12675 or CLOINNGCF_003459885_14255 or CLOINNGCF_003459885_18085 or CLOINNGCF_003459885_22480 or CLOINNGCF_003459885_23445 or CLOINNGCF_003459885_23655

78. Mannitol transport via PEP:Pyr PTS (MNLpts)
   D-Mannitol [extracellular space] + Phosphoenolpyruvate [cytosol] -> D-Mannitol 1-phosphate [cytosol] + Pyruvate [cytosol]
   Genes: (CLOINNGCF_003459885_01715 and CLOINNGCF_003459885_18815) or (CLOINNGCF_003459885_11655 and CLOINNGCF_003459885_20740) or (CLOINNGCF_003459885_11655 and CLOINNGCF_003459885_18815 and CLOINNGCF_003459885_20740) or (CLOINNGCF_003459885_01715 and CLOINNGCF_003459885_11655 and CLOINNGCF_003459885_18820 and CLOINNGCF_003459885_20740)

79. Manganese transport via ABC system (MNabc), EC 3.6.3.35
   ATP [cytosol] + H2O [cytosol] + Manganese [extracellular space] -> ADP [cytosol] + H+ [cytosol] + Manganese [cytosol] + Phosphate [cytosol]
   Genes: CLOINNGCF_003459885_07290 or CLOINNGCF_003459885_20610

80. Methanesulfonate transport via ABC system (MSO3abc)
   ATP [cytosol] + H2O [cytosol] + Methanesulfonate [extracellular space] -> ADP [cytosol] + H+ [cytosol] + Methanesulfonate [cytosol] + Phosphate [cytosol]
   Genes: CLOINNGCF_003459885_13425

81. Sodium proton antiporter (H:NA is 2) (NAt3_2)
   2 H+ [extracellular space] + Sodium [cytosol] -> 2 H+ [cytosol] + Sodium [extracellular space]
   Genes: CLOINNGCF_003459885_10710

82. Phosphate transport via ABC system (PIabc), EC 3.6.3.27
   ATP [cytosol] + H2O [cytosol] + Phosphate [extracellular space] -> ADP [cytosol] + H+ [cytosol] + 2 Phosphate [cytosol]
   Genes: CLOINNGCF_003459885_01605 or CLOINNGCF_003459885_09965 or CLOINNGCF_003459885_09970 or CLOINNGCF_003459885_09975 or CLOINNGCF_003459885_15780 or (CLOINNGCF_003459885_09965 and CLOINNGCF_003459885_09980)

83. Tripeptide Opp3 transport (PROHISGLUtr)
   ATP [cytosol] + H2O [cytosol] + Proline-histidine-glutamine tripeptide [extracellular space] -> ADP [cytosol] + H+ [cytosol] + Phosphate [cytosol] + Proline-histidine-glutamine tripeptide [cytosol]
   Genes: CLOINNGCF_003459885_08605 and CLOINNGCF_003459885_08610

84. L-proline transport via ABC system (PROabc)
   ATP [cytosol] + H2O [cytosol] + L-Proline [extracellular space] -> ADP [cytosol] + H+ [cytosol] + Phosphate [cytosol] + L-Proline [cytosol]
   Genes: CLOINNGCF_003459885_00785 or CLOINNGCF_003459885_14575 or CLOINNGCF_003459885_21775 or CLOINNGCF_003459885_21780 or (CLOINNGCF_003459885_00790 and CLOINNGCF_003459885_23735)

85. Putrescine transport via ABC system (PTRCabc), EC 3.6.3.31
   ATP [cytosol] + H2O [cytosol] + Putrescine [extracellular space] -> ADP [cytosol] + H+ [cytosol] + Phosphate [cytosol] + Putrescine [cytosol]
   Genes: CLOINNGCF_003459885_04655 or CLOINNGCF_003459885_09565 or CLOINNGCF_003459885_10880 or (CLOINNGCF_003459885_10880 and CLOINNGCF_003459885_17735) or (CLOINNGCF_003459885_17735 and CLOINNGCF_003459885_21895) or (CLOINNGCF_003459885_17735 and CLOINNGCF_003459885_17740 and CLOINNGCF_003459885_17745)

86. Riboflavin transport in via proton symport (RIBFLVt2)
   H+ [extracellular space] + Riboflavin C17H20N4O6 [extracellular space] -> H+ [cytosol] + Riboflavin C17H20N4O6 [cytosol]
   Genes: CLOINNGCF_003459885_17800 or (CLOINNGCF_003459885_10915 and CLOINNGCF_003459885_10920 and CLOINNGCF_003459885_10925)

87. Salicin transport via PEP:Pyr PTS (SALCpts)
   Phosphoenolpyruvate [cytosol] + Salicin [extracellular space] -> Pyruvate [cytosol] + Salicin 6-phosphate [cytosol]
   Genes: CLOINNGCF_003459885_23780 or (CLOINNGCF_003459885_11655 and CLOINNGCF_003459885_20740) or (CLOINNGCF_003459885_05360 and CLOINNGCF_003459885_11655 and CLOINNGCF_003459885_20740)

88. Tripeptide transport (SERGLUGLNtr)
   ATP [cytosol] + H2O [cytosol] + Serine-glutamine-glycine tripeptide [extracellular space] -> ADP [cytosol] + H+ [cytosol] + Phosphate [cytosol] + Serine-glutamine-glycine tripeptide [cytosol]
   Genes: CLOINNGCF_003459885_08605 and CLOINNGCF_003459885_08610

89. Siderophore Mediated Iron Acquisition: Staphyloferrin B transport via ABC (SMIA2abc)
   ATP [cytosol] + H2O [cytosol] + Iron bound extracellular staphyloferrin A [extracellular space] -> ADP [cytosol] + Fe2+ [cytosol] + H+ [cytosol] + Phosphate [cytosol] + Staphyloferrin A [cytosol]
   Genes: CLOINNGCF_003459885_09355

90. Siderophore Mediated Iron Acquisition: Staphyloferrin A export (SMIA1Eabc)
   ATP [cytosol] + H2O [cytosol] + Staphyloferrin A [cytosol] -> ADP [cytosol] + H+ [cytosol] + Phosphate [cytosol] + Staphyloferrin A [extracellular space]
   Genes: CLOINNGCF_003459885_09355

91. STFRNAt
   Staphyloferrin A [cytosol] -> Staphyloferrin A [extracellular space]
   Genes: CLOINNGCF_003459885_17770

92. Sulfate transport in via proton symport (SO4t2)
   H+ [extracellular space] + Sulfate [extracellular space] -> H+ [cytosol] + Sulfate [cytosol]
   Genes: CLOINNGCF_003459885_03630

93. Spermidine transport via ABC system (SPMDabc), EC 3.6.3.31
   ATP [cytosol] + H2O [cytosol] + Spermidine [extracellular space] -> ADP [cytosol] + H+ [cytosol] + Phosphate [cytosol] + Spermidine [cytosol]
   Genes: CLOINNGCF_003459885_04655 or CLOINNGCF_003459885_17735 or CLOINNGCF_003459885_17745 or (CLOINNGCF_003459885_10880 and CLOINNGCF_003459885_17735) or (CLOINNGCF_003459885_17735 and CLOINNGCF_003459885_21895)

94. Sucrose transport via PEP:Pyr PTS (SUCpts)
   Phosphoenolpyruvate [cytosol] + Sucrose [extracellular space] -> Pyruvate [cytosol] + Sucrose 6-phosphate [cytosol]
   Genes: (CLOINNGCF_003459885_11655 and CLOINNGCF_003459885_20740) or (CLOINNGCF_003459885_11655 and CLOINNGCF_003459885_18920 and CLOINNGCF_003459885_20740)

95. Sulfate transport via ABC system (SULabc), EC 3.6.3.25
   ATP [cytosol] + H2O [cytosol] + Sulfate [extracellular space] -> ADP [cytosol] + H+ [cytosol] + Phosphate [cytosol] + Sulfate [cytosol]
   Genes: CLOINNGCF_003459885_04655 or CLOINNGCF_003459885_08200 or CLOINNGCF_003459885_10880

96. Sulfur diffusion (St)
   Sulfur [extracellular space] <-> Sulfur [cytosol]
   Genes: none (spontaneous)

97. Taurine transport via ABC system (TAURabc), EC 3.6.3.36
   ATP [cytosol] + H2O [cytosol] + Taurine [extracellular space] -> ADP [cytosol] + H+ [cytosol] + Phosphate [cytosol] + Taurine [cytosol]
   Genes: CLOINNGCF_003459885_13425 or CLOINNGCF_003459885_22015 or CLOINNGCF_003459885_23735

98. Trehalose transport via PEP:Pyr PTS (TREpts), EC 2.7.1.69
   Phosphoenolpyruvate [cytosol] + Trehalose [extracellular space] -> Pyruvate [cytosol] + Alpha,alpha'-Trehalose 6-phosphate [cytosol]
   Genes: CLOINNGCF_003459885_11655 and CLOINNGCF_003459885_20740

99. Uracil transport in via proton symport (URAt2)
   H+ [extracellular space] + Uracil [extracellular space] -> H+ [cytosol] + Uracil [cytosol]
   Genes: CLOINNGCF_003459885_03935

100. L-valine transport via ABC system (VALabc)
   ATP [cytosol] + H2O [cytosol] + L-Valine [extracellular space] -> ADP [cytosol] + H+ [cytosol] + Phosphate [cytosol] + L-Valine [cytosol]
   Genes: CLOINNGCF_003459885_14575 or CLOINNGCF_003459885_21775 or CLOINNGCF_003459885_21780 or (CLOINNGCF_003459885_08560 and CLOINNGCF_003459885_08565 and CLOINNGCF_003459885_08570 and CLOINNGCF_003459885_08575 and CLOINNGCF_003459885_08580)

101. L valine reversible transport via proton symport (VALt2r)
   H+ [extracellular space] + L-Valine [extracellular space] -> H+ [cytosol] + L-Valine [cytosol]
   Genes: CLOINNGCF_003459885_11205 or CLOINNGCF_003459885_19055 or (CLOINNGCF_003459885_19055 and CLOINNGCF_003459885_19060)

102. Xanthine transport in via proton symport (XANt2)
   H+ [extracellular space] + Xanthine [extracellular space] -> H+ [cytosol] + Xanthine [cytosol]
   Genes: CLOINNGCF_003459885_07310

103. D-xylose transport via ABC system (XYLabc)
   ATP [cytosol] + H2O [cytosol] + D-Xylose [extracellular space] -> ADP [cytosol] + H+ [cytosol] + Phosphate [cytosol] + D-Xylose [cytosol]
   Genes: (CLOINNGCF_003459885_08980 and CLOINNGCF_003459885_08990) or (CLOINNGCF_003459885_11635 and CLOINNGCF_003459885_11640 and CLOINNGCF_003459885_11645)

104. D-xylose transport in via proton symport (XYLt2)
   H+ [extracellular space] + D-Xylose [extracellular space] -> H+ [cytosol] + D-Xylose [cytosol]
   Genes: CLOINNGCF_003459885_19185

105. Zinc transport via ABC system (ZNabc), EC 3.6.3.5
   ATP [cytosol] + H2O [cytosol] + Zinc [extracellular space] -> ADP [cytosol] + H+ [cytosol] + Phosphate [cytosol] + Zinc [cytosol]
   Genes: CLOINNGCF_003459885_05475 or CLOINNGCF_003459885_11595 or CLOINNGCF_003459885_11710 or CLOINNGCF_003459885_12710 or CLOINNGCF_003459885_22880 or (CLOINNGCF_003459885_05475 and CLOINNGCF_003459885_11625) or (CLOINNGCF_003459885_11295 and CLOINNGCF_003459885_22880)

106. Facilitated diffusion (r0963)
   Folate [extracellular space] -> Folate [cytosol]
   Genes: CLOINNGCF_003459885_10915 and CLOINNGCF_003459885_10920 and CLOINNGCF_003459885_10925

107. Acetoin transport via ABC system (ACTNabc)
   R Acetoin [extracellular space] + ATP [cytosol] + H2O [cytosol] -> R Acetoin [cytosol] + ADP [cytosol] + H+ [cytosol] + Phosphate [cytosol]
   Genes: CLOINNGCF_003459885_10140 or (CLOINNGCF_003459885_03605 and CLOINNGCF_003459885_11280 and CLOINNGCF_003459885_15810)

108. Acetoin efflux  via ABC system (ACTNabc1)
   R Acetoin [cytosol] + ATP [cytosol] + H2O [cytosol] -> R Acetoin [extracellular space] + ADP [cytosol] + H+ [cytosol] + Phosphate [cytosol]
   Genes: CLOINNGCF_003459885_03605 and CLOINNGCF_003459885_11280 and CLOINNGCF_003459885_15810

109. Choline transport via ABC system (CHLabc)
   ATP [cytosol] + Choline [extracellular space] + H2O [cytosol] -> ADP [cytosol] + Choline [cytosol] + H+ [cytosol] + Phosphate [cytosol]
   Genes: CLOINNGCF_003459885_00785 or CLOINNGCF_003459885_17095 or CLOINNGCF_003459885_22710 or (CLOINNGCF_003459885_00785 and CLOINNGCF_003459885_14955 and CLOINNGCF_003459885_14960)

110. T00114b (CHLabc_rev)
   ATP [cytosol] + Choline [cytosol] + H2O [cytosol] -> ADP [cytosol] + Choline [extracellular space] + H+ [cytosol] + Phosphate [cytosol]

111. Cobalt (Co+2) transport via diffusion (extracellular to cytoplasm) (COBALTt5)
   Co2+ [cytosol] <-> Co2+ [extracellular space]
   Genes: CLOINNGCF_003459885_12675 or CLOINNGCF_003459885_14255 or CLOINNGCF_003459885_23445 or CLOINNGCF_003459885_23655

112. Cobalt transport via ABC system (COabc)
   ATP [cytosol] + Co2+ [extracellular space] + H2O [cytosol] -> ADP [cytosol] + Co2+ [cytosol] + H+ [cytosol] + Phosphate [cytosol]
   Genes: (CLOINNGCF_003459885_05475 and CLOINNGCF_003459885_11625) or (CLOINNGCF_003459885_10175 and CLOINNGCF_003459885_19725) or (CLOINNGCF_003459885_10915 and CLOINNGCF_003459885_10920 and CLOINNGCF_003459885_10925)

113. Copper transport via ABC system (Cuabc), EC 3.6.3.4
   ATP [cytosol] + Copper [extracellular space] + H2O [cytosol] -> ADP [cytosol] + Copper [cytosol] + H+ [cytosol] + Phosphate [cytosol]
   Genes: CLOINNGCF_003459885_13715 or CLOINNGCF_003459885_19335

114. Copper export via ATPase (Cut1), EC 3.6.3.4
   ATP [cytosol] + Copper [cytosol] + H2O [cytosol] -> ADP [cytosol] + Copper [extracellular space] + H+ [cytosol] + Phosphate [cytosol]
   Genes: CLOINNGCF_003459885_04735 or CLOINNGCF_003459885_13715

115. D-methionine transport via ABC system (METDabc)
   ATP [cytosol] + H2O [cytosol] + D-Methionine [extracellular space] -> ADP [cytosol] + H+ [cytosol] + D-Methionine [cytosol] + Phosphate [cytosol]
   Genes: CLOINNGCF_003459885_14575 or CLOINNGCF_003459885_20795 or CLOINNGCF_003459885_22995 or (CLOINNGCF_003459885_20795 and CLOINNGCF_003459885_22985) or (CLOINNGCF_003459885_20810 and CLOINNGCF_003459885_22985) or (CLOINNGCF_003459885_22990 and CLOINNGCF_003459885_22995)

116. Methionine antiporter (METte)
   H+ [extracellular space] + D-Methionine [cytosol] -> H+ [cytosol] + D-Methionine [extracellular space]
   Genes: CLOINNGCF_003459885_20845

117. Nickel transport via ABC system (NIabc), EC 3.6.3.24
   ATP [cytosol] + H2O [cytosol] + Nickel [extracellular space] -> ADP [cytosol] + H+ [cytosol] + Nickel [cytosol] + Phosphate [cytosol]
   Genes: CLOINNGCF_003459885_05475 or CLOINNGCF_003459885_11710 or CLOINNGCF_003459885_20810 or (CLOINNGCF_003459885_05475 and CLOINNGCF_003459885_11625)

118. Nickel transport in/out via permease(noH+) (NIt5)
   Nickel [cytosol] <-> Nickel [extracellular space]
   Genes: CLOINNGCF_003459885_23445

119. D-ribose transport via ABC system (RIBabc), EC 3.6.3.17
   ATP [cytosol] + H2O [cytosol] + D-Ribose [extracellular space] -> ADP [cytosol] + H+ [cytosol] + Phosphate [cytosol] + D-Ribose [cytosol]
   Genes: CLOINNGCF_003459885_08980 or CLOINNGCF_003459885_11295 or CLOINNGCF_003459885_19045 or (CLOINNGCF_003459885_06385 and CLOINNGCF_003459885_08980) or (CLOINNGCF_003459885_08985 and CLOINNGCF_003459885_11295) or (CLOINNGCF_003459885_06370 and CLOINNGCF_003459885_19480 and CLOINNGCF_003459885_19485) or (CLOINNGCF_003459885_06385 and CLOINNGCF_003459885_08980 and CLOINNGCF_003459885_08990)

120. D ribose transport out via ABC system (RIBabc1)
   ATP [cytosol] + H2O [cytosol] + D-Ribose [cytosol] -> ADP [cytosol] + H+ [cytosol] + Phosphate [cytosol] + D-Ribose [extracellular space]
   Genes: CLOINNGCF_003459885_06385 and CLOINNGCF_003459885_08980

Boundary reactions, extracellular space, both ways: 4-Hydroxy-benzyl alcohol; L Arabinitol; Methanethiol; Chloride.

Boundary reactions, cytosol, both ways: Hydrogen.